Pyruvate metabolism in Capnocytophaga gingivalis
Subsystem of 1017.4 (emmamglass/Bacterial_Pathogens_GENRE_Database), a genome-scale metabolic model of Capnocytophaga gingivalis. It holds 7 reactions and 14 genes.
The model file names no subsystems; reactions are grouped by the subsystem or pathway that their identifiers have in BiGG, VMH, KEGG or MetaCyc, so a group may be only a fragment of its pathway.
Gene identifiers with a prefix, such as lfb:C1X05_11445, appear to be sequence matches in KEGG and can belong to other species.

1. Glyoxalase Ii (rxn33079_c), EC 3.1.2.6
   (R)-S-Lactoylglutathione + H2O <=> GSH + D-Lactate + H+  (cytosol)
   Genes: lfb:C1X05_11445 or fba:FIC_01582 or dde:Dde_0786 or cgh:CGC50_10305

2. (R)-S-Lactoylglutathione methylglyoxal-lyase (isomerizing) (rxn38132_c), EC 4.4.1.5
   (R)-S-Lactoylglutathione <=> 2-Oxopropanal + GSH  (cytosol)
   Genes: efs:EFS1_1630 or haxi:HAALTHF_01000n or egv:EGCR1_01700 or nja:NSJP_1616 or cgh:CGC50_10270

3. D-Lactate Dehydrogenase (rxn34235_c), EC 1.1.1.28
   NAD + D-Lactate <=> NADH + Pyruvate + H+  (cytosol)
   Genes: cgh:CGC50_04450

4. Pyruvate:Ubiquinone Oxidoreductase (rxn02253_c), EC 1.2.5.1
   Ferricytochrome b1 + Pyruvate + H2O <=> Ferrocytochrome b1 + CO2 + Acetate + 2 H+  (cytosol)
   Genes: cgh:CGC50_13490

5. Malate Dehydrogenase (Oxaloacetate Decarboxylating) (Nadp+) (rxn27983_c), EC 1.1.1.40
   L-Malate + NADP <=> NADPH + CO2 + Pyruvate  (cytosol)
   Genes: cgh:CGC50_07585

6. NTP:pyruvate O2-phosphotransferase (rxn01667_c), EC 2.7.1.40
   NTP + Pyruvate <=> NDP + Phosphoenolpyruvate + H+  (cytosol)
   Genes: cgh:CGC50_12615

7. L-Lactate Dehydrogenase (Ferricytochrome) (rxn35452_c), EC 1.1.2.3
   L-Lactate + 2 Cytochrome c3+ <=> Pyruvate + 2 H+ + 2 Cytochrome c2+  (cytosol)
   Genes: cgh:CGC50_11640

Genes: cgh:CGC50_13490, lfb:C1X05_11445, fba:FIC_01582, dde:Dde_0786, cgh:CGC50_10305, efs:EFS1_1630, haxi:HAALTHF_01000n, egv:EGCR1_01700, nja:NSJP_1616, cgh:CGC50_10270, cgh:CGC50_07585, cgh:CGC50_12615, cgh:CGC50_11640, cgh:CGC50_04450